SRR9220600.asm1 (Gibbons-Lab/2021_microbiome_course_data): Lipid Metabolism
Organism: an organism or community that the file does not name
8 reactions and 7 genes.
The model file names no subsystems; reactions are grouped by the subsystem or pathway that their identifiers have in BiGG, VMH, KEGG or MetaCyc, so a group may be only a fragment of its pathway.

1. Alkaline phosphatase (ALKP_1)
   Dihydroxyacetone phosphate + H2O -> Dihydroxyacetone + Phosphate  (cytosol)
   Genes: k141_90_115

2. Glycerate kinase (GLYCK_1)
   ATP + (R)-Glycerate -> 3-Phospho-D-glycerate + ADP + H+  (cytosol)
   Genes: k141_65_131 or k141_92_42

3. Glycerophosphodiester phosphodiesterase (Glycerophosphocholine) (GPDDA1_1)
   Sn-Glycero-3-phosphocholine + H2O -> Choline + Glycerol 3-phosphate + H+  (extracellular space)
   Genes: k141_24_73 or k141_68_452

4. Glycerophosphodiester phosphodiesterase (Glycerophosphoethanolamine) (GPDDA2_1)
   Glycerophosphoglycerol + H2O -> Glycerol 3-phosphate + Glycerol + H+  (extracellular space)
   Genes: k141_24_73 or k141_68_452

5. Glycerophosphodiester phosphodiesterase (Glycerophosphoserine) (GPDDA3_1)
   Glycerophosphoserine + H2O -> Glycerol 3-phosphate + H+ + L-Serine  (extracellular space)
   Genes: k141_24_73 or k141_68_452

6. Glycerophosphodiester phosphodiesterase (Glycerophosphoglycerol) (GPDDA4_1)
   Glycerophosphoglycerol [extracellular space] + H2O [cytosol] -> Glycerol 3-phosphate [cytosol] + Glycerol [cytosol] + H+ [cytosol]
   Genes: k141_24_73 or k141_68_452

7. Glycerol kinase (reversible) (GLYK1)
   ATP + Glycerol -> ADP + Glycerol 3-phosphate + H+  (cytosol)
   Genes: k141_16_79

8. NAD diphosphatase, peroxisomal (NADDPp_1)
   H2O + NAD+ <-> AMP + NMN + 2 H+  (cytosol)
   Genes: k141_63_8